Gut microbiome atlas model msp_0744: Pentose and glucuronate interconversions
Organism: Acidaminococcus sp. CAG:542 (metagenomic species pangenome msp_0744)
8 reactions.
The model file names no subsystems; reactions are grouped by the subsystem or pathway that their identifiers have in BiGG, VMH, KEGG or MetaCyc, so a group may be only a fragment of its pathway.

1. 2,5-dioxopentanoate:NADP+ 5-oxidoreductase (rxn00196), EC 1.2.1.26
   H2O + NADP + 2,5-Dioxopentanoate -> NADPH + 2-Oxoglutarate + 2 H+  (cytosol)

2. UTP:alpha-D-glucose-1-phosphate uridylyltransferase (rxn00213), EC 2.7.7.9
   UTP + Glucose-1-phosphate <-> PPi + UDP-glucose  (cytosol)

3. UDPglucose:NAD+ oxidoreductase (rxn00211), EC 1.1.1.22
   H2O + 2 NAD + UDP-glucose -> 2 NADH + 3 H+ + UDPglucuronate  (cytosol)

4. D-xylose:NADP+ 1-oxidoreductase (rxn01042), EC 1.1.1.179
   NADP + Xylose <-> NADPH + H+ + D-Xylonolactone  (cytosol)

5. ATP:D-ribulose 5-phosphotransferase (rxn01114), EC 2.7.1.16, 2.7.1.47
   ATP + D-Ribulose -> ADP + D-Ribulose5-phosphate  (cytosol)

6. D-Altronate hydro-lyase (rxn01122), EC 4.2.1.7
   D-Altronate -> H2O + 2-keto-3-deoxygluconate  (cytosol)

7. ATP:D-xylulose 5-phosphotransferase (rxn01199), EC 2.7.1.17
   ATP + D-Lyxulose -> ADP + D-Xylulose5-phosphate  (cytosol)

8. ATP:L-ribulose 5-phosphotransferase (rxn01763), EC 2.7.1.16
   ATP + L-Ribulose -> ADP + L-ribulose-5-phosphate  (cytosol)